Fatty acid oxidation in Listeria monocytogenes
Subsystem of Listeria_monocytogenes_4a_L99 (opencobra/cobratoolbox), a genome-scale metabolic model of Listeria monocytogenes. It holds 8 reactions and 4 genes.

1. acetyl-CoA C-acyltransferase (butanoyl-CoA) (r), EC 2.3.1.16, 2.3.1.9
   Acetyl-CoA + Butanoyl-CoA ⇌ 3-Oxohexanoyl-CoA + CoA  (cytosol)
   Genes: 565047.3.peg.1493 or 565047.3.peg.1493

2. acetyl-CoA C-acyltransferase (hexanoyl-CoA) (r), EC 2.3.1.9
   Acetyl-CoA + Hexanoyl-CoA (n-C6:0CoA) ⇌ 3-Oxooctanoyl-CoA + CoA  (cytosol)
   Genes: 565047.3.peg.1493

3. acetyl-CoA C-acyltransferase (octanoyl-CoA) (r), EC 2.3.1.16, 2.3.1.9
   Acetyl-CoA + Octanoyl-CoA (n-C8:0CoA) ⇌ 3-Oxodecanoyl-CoA + CoA  (cytosol)
   Genes: 565047.3.peg.1493

4. acetyl-CoA C-acyltransferase (decanoyl-CoA) (r), EC 2.3.1.9
   Acetyl-CoA + Decanoyl-CoA (n-C10:0CoA) ⇌ 3-Oxododecanoyl-CoA + CoA  (cytosol)
   Genes: 565047.3.peg.1493

5. acetyl-CoA C-acyltransferase (dodecanoyl-CoA) (r), EC 2.3.1.16, 2.3.1.9
   Acetyl-CoA + Dodecanoyl-CoA (n-C12:0CoA) ⇌ 3-Oxotetradecanoyl-CoA + CoA  (cytosol)
   Genes: 565047.3.peg.1493

6. acetyl-CoA C-acyltransferase (tetradecanoyl-CoA) (r), EC 2.3.1.155, 2.3.1.16, 2.3.1.9
   Acetyl-CoA + Tetradecanoyl-CoA (n-C14:0CoA) ⇌ 3-oxopalmitoyl-CoA(4-) + CoA  (cytosol)
   Genes: 565047.3.peg.1493

7. Acetyl Coenzyme A Acp Transacylase, EC 2.3.1.-, 2.3.1.179, 2.3.1.180
   acyl carrier protein + Acetyl-CoA ⇌ Acetyl-ACP + CoA  (cytosol)
   Genes: 565047.3.peg.2294 and 565047.3.peg.2293

8. Malonyl Coenzyme A-Acp Transacylase, EC 2.3.1.-, 2.3.1.0, 2.3.1.39
   acyl carrier protein + Malonyl-CoA ⇌ CoA + Malonyl-[acyl-carrier protein]  (cytosol)
   Genes: 565047.3.peg.1890

Genes: 565047.3.peg.1493, 565047.3.peg.2294, 565047.3.peg.2293, 565047.3.peg.1890